A KEGG organism pathway
Organism: Tepidiforma bonchosmolovskayae (Prokaryotes > Bacteria > Chloroflexota > Tepidiforma)
Derived from the reference map by orthology, which does not show that the pathway is active here.

Reaction sequence 1
Step 1: Nitrate => Nitrite. Nitrite + Acceptor + H2O <=> Nitrate + Reduced acceptor (R00798, EC 1.7.99.-). Catalysed by nitrate reductase / nitrite oxidoreductase, alpha subunit: Tbon_01700; nitrate reductase / nitrite oxidoreductase, beta subunit: Tbon_01690.
Step 2: Nitrite => Ammonia. Ammonia + 2 H2O + 6 Oxidized ferredoxin <=> Nitrite + 6 Reduced ferredoxin + 6 H+ (R00790, EC 1.7.7.1). Catalysed by ferredoxin-nitrite reductase: nirA (Tbon_10135).

Further reactions
Nitrate => Nitrite. Nitrate + Hydroquinone <=> Nitrite + Quinone + H2O (R09497, EC 1.7.5.1). Catalysed by nitrate reductase / nitrite oxidoreductase, alpha subunit: Tbon_01700; nitrate reductase / nitrite oxidoreductase, beta subunit: Tbon_01690.

The pathway described above: Nitrogen cycle - Tepidiforma bonchosmolovskayae
KEGG pathway tbh01310
Class: Pathway map
